One subsystem of AGORA2 Streptococcus pneumoniae MLV 016, a genome-scale metabolic model of Streptococcus pneumoniae MLV 016, version 2.01: 8 reactions and 10 genes.

- chorismate + L-glutamine => anthranilate + L-glutamate + H+ + Pyruvate in the cytosol. anthranilate synthase (EC 4.1.3.27), encoded by 453366.3.93_1.peg. MetaNetX MNXR32743.
- anthranilate + 5-Phospho-alpha-D-ribose 1-diphosphate => Diphosphate + N-(5-Phospho-D-ribosyl)anthranilate in the cytosol. anthranilate phosphoribosyltransferase (EC 2.4.2.18), encoded by 453366.3.95_5.peg. MetaNetX MNXR68365.
- N-(5-Phospho-D-ribosyl)anthranilate <=> 1-(2-Carboxyphenylamino)-1-deoxy-D-ribulose 5-phosphate in the cytosol. phosphoribosylanthranilate isomerase (EC 5.3.1.24), encoded by 453366.3.97_6.peg. MetaNetX MNXR4422.
- 1-(2-Carboxyphenylamino)-1-deoxy-D-ribulose 5-phosphate + H+ => C-(3-Indolyl)-glycerol 3-phosphate + CO2 + H2O in the cytosol. indole-3-glycerol-phosphate synthase (EC 4.1.1.48), encoded by 453366.3.96_9.peg. MetaNetX MNXR3091.
- C-(3-Indolyl)-glycerol 3-phosphate + L-serine => Glyceraldehyde 3-phosphate + H2O + L-tryptophan in the cytosol. tryptophan synthase (indoleglycerol phosphate) (EC 4.2.1.20), encoded by 453366.3.98_11.peg or 453366.3.99_10.peg. MetaNetX MNXR7565.
- C-(3-Indolyl)-glycerol 3-phosphate <=> Glyceraldehyde 3-phosphate + Indole in the cytosol. (1S,2R)-1-C-(indol-3-yl)glycerol 3-phosphate (EC 4.2.1.20), encoded by SPMLV016_RS05455 and SPMLV016_RS05450. MetaNetX MNXR9546.
- Indole + L-serine => H2O + L-tryptophan in the cytosol. tryptophan synthase (indole) (EC 4.2.1.122, 4.2.1.20), encoded by SPMLV016_RS05455 and SPMLV016_RS05450.
- chorismate + Ammonium => anthranilate + H2O + H+ + Pyruvate in the cytosol. anthranilate synthase 2 (EC 4.1.3.27), encoded by SPMLV016_RS05430 and SPMLV016_RS05425. MetaNetX MNXR81688.

Genes: 453366.3.95_5.peg, 453366.3.93_1.peg, SPMLV016_RS05430, SPMLV016_RS05425, 453366.3.96_9.peg, 453366.3.97_6.peg, 453366.3.98_11.peg, 453366.3.99_10.peg, SPMLV016_RS05455, SPMLV016_RS05450

Subsystem: Tryptophan metabolism